pyruvate fermentation to (R)-acetoin II in an organism or community that the file does not name
Subsystem of ER (cumbof/muODE), a genome-scale metabolic model of an organism or community that the file does not name. It holds 7 reactions and 2 genes.

1. pyruvate:pyruvate acetaldehydetransferase (decarboxylating), EC 2.2.1.6
   H+ + 2 Pyruvate -> CO2 + ALCTT  (cytosol)
   Genes: CP001107_1_1084 or CP001107_1_1654
   KEGG R00006; MetaNetX MNXR106335

2. 2-Acetolactate pyruvate-lyase (carboxylating), EC 2.2.1.6
   ALCTT + TPP <-> Pyruvate + 2-Hydroxyethyl-ThPP  (cytosol)
   Genes: CP001107_1_1084 or CP001107_1_1654
   KEGG R03050; MetaNetX MNXR107912

3. pyruvate:thiamin diphosphate acetaldehydetransferase (decarboxylating), EC 2.2.1.6
   H+ + Pyruvate + TPP -> CO2 + 2-Hydroxyethyl-ThPP  (cytosol)
   Genes: CP001107_1_1084 or CP001107_1_1654
   KEGG R00014; MetaNetX MNXR102428

4. (S)-2-Aceto-2-hydroxybutanoate pyruvate-lyase (carboxylating), EC 2.2.1.6
   2-Hydroxyethyl-ThPP + 2-Oxobutyrate <-> TPP + 2-Aceto-2-hydroxybutanoate  (cytosol)
   Genes: CP001107_1_1084 or CP001107_1_1654

5. (S)-2-Acetolactate pyruvate-lyase (carboxylating), EC 2.2.1.6
   TPP + (2S)-2-hydroxy-2-methyl-3-oxobutanoate <-> Pyruvate + 2-Hydroxyethyl-ThPP  (cytosol)
   Genes: CP001107_1_1084 or CP001107_1_1654

6. pyruvate:2-oxobutanoate acetaldehydetransferase (decarboxylating), EC 2.2.1.6
   H+ + Pyruvate + 2-Oxobutyrate -> CO2 + 2-Aceto-2-hydroxybutanoate  (cytosol)
   Genes: CP001107_1_1084 or CP001107_1_1654

7. pyruvate:pyruvate acetaldehydetransferase (decarboxylating), EC 2.2.1.6
   H+ + 2 Pyruvate -> CO2 + (2S)-2-hydroxy-2-methyl-3-oxobutanoate  (cytosol)
   Genes: CP001107_1_1084 or CP001107_1_1654

Genes: CP001107_1_1084, CP001107_1_1654